Exchange/demand reaction in Pseudomonas aeruginosa PA45
Subsystem of AGORA2 Pseudomonas aeruginosa PA45, a genome-scale metabolic model of Pseudomonas aeruginosa PA45, version 2.01. It holds 191 reactions and 117 genes.
Reactions are grouped by the subsystem they have in other AGORA2 strains.

- ATP + Water → ADP + proton + hydrogenphosphate in the cytoplasm. Demand for ATP, Cytosolic, no gene assigned. MetaNetX MNXR892.
- → DNA replication in the cytoplasm. DNA replication, encoded by (H734_RS26875 or WP_003097268.1) and H734_RS26180 and (H734_RS19245 or H734_RS23675) and H734_RS11345 and H734_RS24105 and H734_RS02990 and H734_RS23660 and (WP_003109151.1 or H734_RS26860) and H734_RS02980 and unknown gene and H734_RS11090 and unknown gene and H734_RS12295 and (H734_RS12140 or WP_003091448.1) and (WP_003114685.1 or H734_RS30490 or WP_003454893.1) and unknown gene and H734_RS16400 and H734_RS03005 and (H734_RS29860 or WP_003099594.1) and unknown gene and H734_RS12290 and H734_RS14570 and H734_RS26865.
- → Protein biosynthesis in the cytoplasm. Protein biosynthesis, encoded by H734_RS20400 and H734_RS30370 and H734_RS30455 and H734_RS30290 and H734_RS30450 and H734_RS09110 and H734_RS26900 and H734_RS30330 and H734_RS26855 and H734_RS21590 and H734_RS30360 and H734_RS30390 and H734_RS30465 and H734_RS30400 and H734_RS30375 and H734_RS09825 and H734_RS22505 and H734_RS30355 and H734_RS29870 and H734_RS30405 and (H734_RS24100 or H734_RS14375) and H734_RS30365 and H734_RS30380 and H734_RS30350 and H734_RS04355 and H734_RS20660 and H734_RS09830 and (H734_RS30440 or H734_RS14370) and H734_RS23490 and H734_RS15600 and H734_RS20430 and H734_RS30415 and H734_RS30385 and H734_RS26895 and H734_RS30430 and unknown gene and H734_RS14650 and H734_RS09820 and H734_RS21595 and H734_RS30345 and H734_RS15100 and H734_RS30420 and H734_RS24110 and H734_RS30335 and H734_RS14560 and (H734_RS30225 or H734_RS17150) and H734_RS14870 and H734_RS30445 and H734_RS15420 and H734_RS09835 and H734_RS30340 and H734_RS25515 and H734_RS30410 and H734_RS20395 and H734_RS30315 and H734_RS16390 and H734_RS11135 and H734_RS13770 and H734_RS30295 and H734_RS18005 and H734_RS30425 and H734_RS30310 and H734_RS20655 and unknown gene and H734_RS25520 and H734_RS17675 and H734_RS30395 and H734_RS21555 and (WP_003123763.1 or H734_RS26945) and H734_RS15085 and H734_RS30285 and H734_RS20650 and H734_RS23505 and H734_RS23500 and H734_RS09845 and H734_RS21570 and H734_RS12005.
- → RNA transcription in the cytoplasm. RNA transcription, encoded by unknown gene and H734_RS18660 and (H734_RS29855 or WP_003085035.1) and (WP_003100251.1 or H734_RS26850) and H734_RS30460 and (WP_003095192.1 or H734_RS22525) and unknown genes and H734_RS29895 and H734_RS30300 and unknown gene and H734_RS30305 and H734_RS15090.
Boundary reactions, cytoplasm, leaves the system: 4-Hydroxy-benzyl alcohol; 5-deoxyribose; 5-Methylthio-D-ribose; S-Adenosyl-4-methylthio-2-oxobutanoate; Sodium; Biotin; 5-Deoxyadenosine; [ThiS protein].
Boundary reactions, extracellular, both ways: 1,5-Diaminopentane; 2-Hydroxyphenylacetate; (3,4-dihydroxyphenyl)acetate; L-dopa; 3-Hydroxyphenylacetate; 4-Aminobutanoate; 4-hydroxyphenylacetate; 5-Aminosalicylic Acid (Mesalamine); 5-Fluorouracil; chenodeoxycholate; Malonate; L-cysteate(1-); Acetate; N-Acetyl-5-Aminosalicylic Acid; Acetoacetate; Acetaldehyde; N-acetyl-D-glucosamine; N-Acetylisoniazid; Adenine; Adenosylcobalamin; 2-Oxoglutarate; L-alanine; L-alanyl-L-aspartate; L-alanyl-L-glutamine; L-alanyl-L-glutamate; L-alanylglycine; L-alanyl-L-histidine; L-alanyl-L-leucine; L-alanyl-L-threonine; Arbutin; L-arginine; L-asparagine; arsenite; arsenate; L-aspartate; (R)-3-hydroxybutyrate; N(alpha)-Benzyloxycarbonyl-L-leucine; R R 2 3 Butanediol; Butyrate; butanesulfonate; benzoate; Benzamide; calcium(2+); Cob(I)alamin; Cob(II)alamin; Cadmium; L-cysteinylglycine; Choline; Cholate; Citrate; Chloride; Carbon dioxide; Co2+; cytosine; Cu2+; deoxycholic acid; glycochenodeoxycholate; 5,6-Dihydro-5-fluorouracil; 1,4-Dihydroxy-2-naphthoyl-CoA; Dopamine; 2-deoxy-D-ribose; Ethanolamine; ethanesulfonate; Ethanol; formaldehyde; 5-Fluorocytosine; Fe2+; Fe3+; D-Fructose; Fumarate; galactitol; D-Glucosamine; glycocholate; D-glucose; D-gluconate; L-glutamate; Glycine; Glycyl-L-asparagine; Glycyl-L-aspartate; glycine betaine; Glycerol; Glycerol 3-phosphate; Gly-Cys; Glycyl-L-glutamine; Glycyl-L-glutamate; Glycylleucine; Glycyl-L-methionine; Glycylphenylalanine; Glycylproline; Glycyl-L-tyrosine; proton; Water; Hexadecanoate (n-C16:0); hexanesulfonate; Hg2+; L-histidine; Hypoxanthine; L-isoleucine; Isethionic acid; Isoniazid; Isobutyrate, 2-Methylpropanoate; Isovalerate, 3-Methylbutanoate; potassium; D-lactate; L-lactate; L-leucine; L-lysine; L-malate; Maltose; D-Mannose; methanol; D-Methionine; L-methionine; L-methionyl-L-alanine; L-methionine-R-sulfoxide; L-Methionine Sulfoxide; magnesium; Mn2+; D-Mannitol; 3-(n-Morpholino)Propanesulfonic Acid; Menaquinone 8; methanesulfonate; Nitrogen; Nitrous oxide; Sodium; Nicotinate; Ammonium; NMN; Nitric oxide; Nitrite; Nitrate; O2; octadecanoate (n-C18:0); Ornithine; oxalate(2-); Lead; L-phenylalanine; Protoheme; hydrogenphosphate; Pimelate; (R)-Pantothenate; Propionate; Diphosphate; L-proline; Putrescine; Pyruvate; R406; R788 (Fostamatinib); D-ribose; Salicin.
Boundary reactions, extracellular, both ways: D-glucitol; L-serine; sulfate; Spermidine; Succinate; Sucrose; sulfoacetate; Taurine; taurocholate; taurochenodeoxycholate; Taurodeoxycholic acid; Thiamin; Toluene; trimethylamine; Trimethylamine N-oxide; Trehalose; L-tryptophan; thiosulfate(2-); tetradecanoate (n-C14:0); L-tyrosine; uracil; Urea; L-valine; Xanthine; Zinc.
Boundary reactions, cytoplasm, both ways: Produced biomass; Peptidoglycan polymer (n-1 subunits); Sulfur; Thiocarboxy-[ThiS protein].

Genes: H734_RS26875, WP_003097268.1, H734_RS26180, H734_RS19245, H734_RS23675, H734_RS11345, H734_RS24105, H734_RS02990, H734_RS23660, WP_003109151.1, H734_RS26860, H734_RS02980, H734_RS11090, H734_RS12295, H734_RS12140, WP_003091448.1, WP_003114685.1, H734_RS30490, WP_003454893.1, H734_RS16400, H734_RS03005, H734_RS29860, WP_003099594.1, H734_RS12290, H734_RS14570, H734_RS26865, H734_RS20400, H734_RS30370, H734_RS30455, H734_RS30290, H734_RS30450, H734_RS09110, H734_RS26900, H734_RS30330, H734_RS26855, H734_RS21590, H734_RS30360, H734_RS30390, H734_RS30465, H734_RS30400, H734_RS30375, H734_RS09825, H734_RS22505, H734_RS30355, H734_RS29870, H734_RS30405, H734_RS24100, H734_RS14375, H734_RS30365, H734_RS30380, H734_RS30350, H734_RS04355, H734_RS20660, H734_RS09830, H734_RS30440, H734_RS14370, H734_RS23490, H734_RS15600, H734_RS20430, H734_RS30415, H734_RS30385, H734_RS26895, H734_RS30430, H734_RS14650, H734_RS09820, H734_RS21595, H734_RS30345, H734_RS15100, H734_RS30420, H734_RS24110, H734_RS30335, H734_RS14560, H734_RS30225, H734_RS17150, H734_RS14870, H734_RS30445, H734_RS15420, H734_RS09835, H734_RS30340, H734_RS25515, H734_RS30410, H734_RS20395, H734_RS30315, H734_RS16390, H734_RS11135, H734_RS13770, H734_RS30295, H734_RS18005, H734_RS30425, H734_RS30310, H734_RS20655, H734_RS25520, H734_RS17675, H734_RS30395, H734_RS21555, WP_003123763.1, H734_RS26945, H734_RS15085, H734_RS30285, H734_RS20650, H734_RS23505, H734_RS23500, H734_RS09845, H734_RS21570, H734_RS12005, H734_RS18660, H734_RS29855, WP_003085035.1, WP_003100251.1, H734_RS26850, H734_RS30460, WP_003095192.1, H734_RS22525, H734_RS29895, H734_RS30300, H734_RS30305, H734_RS15090